One subsystem of E. coli iJR904 (bioasp/meneco-pp), a genome-scale metabolic model of an organism or community that the file does not name: 5 reactions.
The model file names no subsystems; reactions are grouped by the subsystem or pathway that their identifiers have in BiGG, VMH, KEGG or MetaCyc, so a group may be only a fragment of its pathway.

- Aminoacetone + H2O + O2 => Hydrogen peroxide + Methylglyoxal + Ammonium in the cytosol. Aminoacetone:oxygen oxidoreductase(deaminating)(flavin-containing) (EC 1.4.3.21, 1.4.3.4, 1.4.3.6), no gene assigned.
- H+ + Methylglyoxal + NADPH => Acetol cytosol + NADP+ in the cytosol. Aldose reductase (methylglyoxal) (EC 1.1.1, 1.1.1.-), no gene assigned.
- H2O + (R)-S-Lactoylglutathione => Reduced glutathione + H+ + lac-D in the cytosol. Hydroxyacylglutathione hydrolase (EC 3.1.2.6), no gene assigned.
- H+ + lald-D + NADH <=> NAD+ + (R)-Propane-1,2-diol in the cytosol. Lacaldehyde reductase (R-propane-1,2-diol forming) (EC 1.1.1.77), no gene assigned.
- Dihydroxyacetone phosphate => Methylglyoxal + Phosphate in the cytosol. Methylglyoxal synthase (EC 4.2.3.3), no gene assigned.

Subsystem: Methylglyoxal Metabolism